# Terpenoid backbone biosynthesis - Acidithiobacillus ferrooxidans ATCC 23270
KEGG pathway afr00900
Organism: Acidithiobacillus ferrooxidans ATCC 23270 (Prokaryotes > Bacteria > other Pseudomonadota > Acidithiobacillus)
Genes are placed on KEGG's reference pathway by orthology. The organism may not use every step.
Class: Metabolism > Metabolism of terpenoids and polyketides

Terpenoids, also known as isoprenoids, are a large class of natural products consisting of isoprene (C5) units. There are two biosynthetic pathways, the mevalonate pathway and the non-mevalonate pathway or the MEP/DOXP pathway, for the terpenoid building blocks: isopentenyl diphosphate (IPP) and dimethylallyl diphosphate (DMAPP). The action of prenyltransferases then generates higher-order building blocks: geranyl diphosphate (GPP), farsenyl diphosphate (FPP), and geranylgeranyl diphosphate (GGPP), which are the precursors of monoterpenoids (C10), sesquiterpenoids (C15), and diterpenoids (C20), respectively. Condensation of these building blocks gives rise to the precursors of sterols (C30) and carotenoids (C40). The MEP/DOXP pathway is absent in higher animals and fungi, but in green plants the MEP/DOXP and mevalonate pathways co-exist in separate cellular compartments. The MEP/DOXP pathway, operating in the plastids, is responsible for the formation of essential oil monoterpenes and linalyl acetate, some sesquiterpenes, diterpenes, and carotenoids and phytol. The mevalonate pathway, operating in the cytosol, gives rise to triterpenes, sterols, and most sesquiterpenes.

[C5 isoprenoid biosynthesis, non-mevalonate pathway (module M00096, partly present)]
1. D-Glyceraldehyde 3-phosphate + Pyruvate <=> 1-Deoxy-D-xylulose 5-phosphate. Pyruvate + D-Glyceraldehyde 3-phosphate <=> 1-Deoxy-D-xylulose 5-phosphate + CO2 (R05636, EC 2.2.1.7). Catalysed by 1-deoxy-D-xylulose-5-phosphate synthase: dxs (AFE_1974).
2. 1-Deoxy-D-xylulose 5-phosphate => 2-C-Methyl-D-erythritol 4-phosphate. 2-C-Methyl-D-erythritol 4-phosphate + NADP+ <=> 1-Deoxy-D-xylulose 5-phosphate + NADPH + H+ (R05688, EC 1.1.1.267). Catalysed by 1-deoxy-D-xylulose-5-phosphate reductoisomerase: dxr (AFE_1450).
3. 2-C-Methyl-D-erythritol 4-phosphate => 4-(Cytidine 5'-diphospho)-2-C-methyl-D-erythritol. 2-C-Methyl-D-erythritol 4-phosphate + CTP <=> 4-(Cytidine 5'-diphospho)-2-C-methyl-D-erythritol + Diphosphate (R05633, EC 2.7.7.60). Catalysed by 2-C-methyl-D-erythritol 4-phosphate cytidylyltransferase: ispD (AFE_0370).
4. 4-(Cytidine 5'-diphospho)-2-C-methyl-D-erythritol => 2-Phospho-4-(cytidine 5'-diphospho)-2-C-methyl-D-erythritol. 4-(Cytidine 5'-diphospho)-2-C-methyl-D-erythritol + ATP <=> 2-Phospho-4-(cytidine 5'-diphospho)-2-C-methyl-D-erythritol + ADP (R05634, EC 2.7.1.148). Catalysed by 4-diphosphocytidyl-2-C-methyl-D-erythritol kinase: ispE (AFE_2764).
5. 2-Phospho-4-(cytidine 5'-diphospho)-2-C-methyl-D-erythritol => 2-C-Methyl-D-erythritol 2,4-cyclodiphosphate. 2-Phospho-4-(cytidine 5'-diphospho)-2-C-methyl-D-erythritol <=> 2-C-Methyl-D-erythritol 2,4-cyclodiphosphate + CMP (R05637, EC 4.6.1.12). Catalysed by 2-C-methyl-D-erythritol 2,4-cyclodiphosphate synthase: ispF (AFE_0371).
6. 2-C-Methyl-D-erythritol 2,4-cyclodiphosphate => 1-Hydroxy-2-methyl-2-butenyl 4-diphosphate. 2-C-Methyl-D-erythritol 2,4-cyclodiphosphate + 2 Reduced ferredoxin <=> 1-Hydroxy-2-methyl-2-butenyl 4-diphosphate + H2O + 2 Oxidized ferredoxin (R08689, EC 1.17.7.1). Catalysed by (E)-4-hydroxy-3-methylbut-2-enyl-diphosphate synthase: ispG (AFE_1933). Alternatively: 1-Hydroxy-2-methyl-2-butenyl 4-diphosphate + H2O + Oxidized flavodoxin <=> 2-C-Methyl-D-erythritol 2,4-cyclodiphosphate + Reduced flavodoxin (R10859, EC 1.17.7.3). Catalysed by (E)-4-hydroxy-3-methylbut-2-enyl-diphosphate synthase: ispG.
7. 1-Hydroxy-2-methyl-2-butenyl 4-diphosphate => Isopentenyl diphosphate. 1-Hydroxy-2-methyl-2-butenyl 4-diphosphate + 2 Reduced ferredoxin + 2 H+ <=> Isopentenyl diphosphate + 2 Oxidized ferredoxin + H2O (R05884, EC 1.17.7.4). Catalysed by 4-hydroxy-3-methylbut-2-en-1-yl diphosphate reductase: ispH (AFE_3258).
8. Isopentenyl diphosphate <=> Dimethylallyl diphosphate. Reaction R01123. No gene is listed for this step.

[C10-C20 isoprenoid biosynthesis, bacteria (module M00364, partly present)]
1. Dimethylallyl diphosphate + Isopentenyl diphosphate => Geranyl diphosphate. Dimethylallyl diphosphate + Isopentenyl diphosphate <=> Diphosphate + Geranyl diphosphate (R01658, EC 2.5.1.1). Catalysed by farnesyl diphosphate synthase: ispA (AFE_1975).
2. Geranyl diphosphate + Isopentenyl diphosphate => trans,trans-Farnesyl diphosphate. Geranyl diphosphate + Isopentenyl diphosphate <=> Diphosphate + trans,trans-Farnesyl diphosphate (R02003, EC 2.5.1.10). Catalysed by farnesyl diphosphate synthase: ispA.
3. trans,trans-Farnesyl diphosphate + Isopentenyl diphosphate => Geranylgeranyl diphosphate. Reaction R02061. No gene is listed for this step.

[Further reactions]
* trans-Anhydromevalonate 5-phosphate => Isopentenyl phosphate. trans-Anhydromevalonate 5-phosphate <=> Isopentenyl phosphate + CO2 (R12895, EC 4.1.1.126). Catalysed by flavin prenyltransferase: AFE_0647.
* 1-Hydroxy-2-methyl-2-butenyl 4-diphosphate => Dimethylallyl diphosphate. Dimethylallyl diphosphate + 2 Oxidized ferredoxin + H2O <=> 1-Hydroxy-2-methyl-2-butenyl 4-diphosphate + 2 Reduced ferredoxin + 2 H+ (R08210, EC 1.17.7.4). Catalysed by 4-hydroxy-3-methylbut-2-en-1-yl diphosphate reductase: ispH.
* trans,trans-Farnesyl diphosphate => di-trans,poly-cis-Undecaprenyl diphosphate. trans,trans-Farnesyl diphosphate + 8 Isopentenyl diphosphate <=> di-trans,poly-cis-Undecaprenyl diphosphate + 8 Diphosphate (R06447, EC 2.5.1.31). Catalysed by undecaprenyl diphosphate synthase: uppS (AFE_1448).
* trans,trans-Farnesyl diphosphate => all-trans-Octaprenyl diphosphate. trans,trans-Farnesyl diphosphate + 5 Isopentenyl diphosphate <=> all-trans-Octaprenyl diphosphate + 5 Diphosphate (R09248, EC 2.5.1.90). Catalysed by octaprenyl-diphosphate synthase: ispB (AFE_2899).

[Compounds on the reference map, across all species]
Pyruvate; Acetyl-CoA; D-Glyceraldehyde 3-phosphate; Isopentenyl diphosphate; Dimethylallyl diphosphate; Acetoacetyl-CoA; Geranyl diphosphate; Geranylgeranyl diphosphate; (S)-3-Hydroxy-3-methylglutaryl-CoA; (R)-Mevalonate; trans,trans-Farnesyl diphosphate; (R)-5-Phosphomevalonate; (2E,6E)-Farnesol; (R)-5-Diphosphomevalonate; all-trans-Hexaprenyl diphosphate; cis-1,4-Polyisoprene; 2-trans,6-trans-Farnesal; all-trans-Nonaprenyl diphosphate; all-trans-Octaprenyl diphosphate; all-trans-Heptaprenyl diphosphate; all-trans-Pentaprenyl diphosphate; Protein C-terminal S-farnesyl-L-cysteine; di-trans,poly-cis-Undecaprenyl diphosphate; Protein C-terminal S-farnesyl-L-cysteine methyl ester; Phytyl diphosphate; ditrans,polycis-Polyprenyl diphosphate; Polyprenol; 2-C-Methyl-D-erythritol 4-phosphate; 4-(Cytidine 5'-diphospho)-2-C-methyl-D-erythritol; 2-Phospho-4-(cytidine 5'-diphospho)-2-C-methyl-D-erythritol; 1-Deoxy-D-xylulose 5-phosphate; 2-C-Methyl-D-erythritol 2,4-cyclodiphosphate; 1-Hydroxy-2-methyl-2-butenyl 4-diphosphate; Isoprene; 2-cis,6-trans-Farnesyl diphosphate; all-trans-Decaprenyl diphosphate; trans,octacis-Decaprenyl diphosphate; Farnesylcysteine; 2-cis,6-cis-Farnesyl diphosphate; tritrans,heptacis-Undecaprenyl diphosphate; trans,polycis-Polyprenyl diphosphate; S-Farnesyl protein; trans,trans-Farnesyl phosphate; Isopentenyl phosphate; (R)-Mevalonate 3-phosphate; (R)-Mevalonate 3,5-bisphosphate; trans-Anhydromevalonate 5-phosphate

[Related pathways]
* Glycolysis / Gluconeogenesis; Ubiquinone and other terpenoid-quinone biosynthesis; Cysteine and methionine metabolism; Carotenoid biosynthesis; Sesquiterpenoid and triterpenoid biosynthesis
